# Neuropathy target esterase (gene PNPLA6, UniProt Q8IY17, HMDBP10677, locus 19p13.2); also called Patatin-like phospholipase domain-containing protein 6 (part 3 of 10)

Organism: Homo sapiens

## Associated metabolites
PC(17:0/PGF1alpha); PC(17:0/PGF2alpha); PC(17:0/PGJ2); PC(17:0/TXB2); PC(17:2(9Z,12Z)/0:0); PC(17:2(9Z,12Z)/22:4(7Z,10Z,13Z,16Z)); PC(18:0/18:1(12Z)-2OH(9,10)); PC(18:0/18:1(12Z)-O(9S,10R)); PC(18:0/18:1(9Z)-O(12,13)); PC(18:0/18:2(10E,12Z)+=O(9)); PC(18:0/18:2(9Z,11E)+=O(13)); PC(18:0/18:3(10,12,15)-OH(9)); PC(18:0/18:3(9,11,15)-OH(13)); PC(18:0/20:3(5Z,11Z,14Z)-O(8,9)); PC(18:0/20:3(5Z,8Z,11Z)-O(14R,15S)); PC(18:0/20:3(5Z,8Z,14Z)-O(11S,12R)); PC(18:0/20:3(6,8,11)-OH(5)); PC(18:0/20:3(8Z,11Z,14Z)-2OH(5,6)); PC(18:0/20:3(8Z,11Z,14Z)-O(5,6)); PC(18:0/20:4(5E,8Z,12Z,14Z)-OH(11R)); PC(18:0/20:4(5Z,7E,11Z,14Z)-OH(9)); PC(18:0/20:4(5Z,8Z,10E,14Z)-OH(12S)); PC(18:0/20:4(5Z,8Z,11Z,13E)+=O(15)); PC(18:0/20:4(5Z,8Z,11Z,13E)-OH(15S)); PC(18:0/20:4(5Z,8Z,11Z,14Z)-OH(16R)); PC(18:0/20:4(5Z,8Z,11Z,14Z)-OH(17)); PC(18:0/20:4(5Z,8Z,11Z,14Z)-OH(18R)); PC(18:0/20:4(5Z,8Z,11Z,14Z)-OH(19S)); PC(18:0/20:4(5Z,8Z,11Z,14Z)-OH(20)); PC(18:0/20:4(6E,8Z,11Z,13E)-2OH(5S,15S)); PC(18:0/20:4(6E,8Z,11Z,14Z)+=O(5)); PC(18:0/20:4(6E,8Z,11Z,14Z)-OH(5S)); PC(18:0/20:4(6Z,8E,10E,14Z)-2OH(5S,12R)); PC(18:0/20:4(7E,9E,11Z,13E)-3OH(5S,6R,15S)); PC(18:0/20:4(8Z,11Z,14Z,17Z)-2OH(5S,6R)); PC(18:0/20:5(5Z,8Z,10E,14Z,17Z)-OH(12)); PC(18:0/20:5(5Z,8Z,11Z,14Z,16E)-OH(18)); PC(18:0/20:5(5Z,8Z,11Z,14Z,16E)-OH(18R)); PC(18:0/20:5(6E,8Z,11Z,14Z,17Z)-OH(5)); PC(18:0/20:5(7Z,9Z,11E,13E,17Z)-3OH(5,6,15)); PC(18:0/22:5(4Z,7Z,10Z,13Z,19Z)-O(16,17)); PC(18:0/22:6(4Z,7Z,10Z,12E,16Z,19Z)-OH(14)); PC(18:0/22:6(4Z,7Z,10Z,13E,15E,19Z)-OH(17)); PC(18:0/22:6(4Z,7Z,11E,13Z,15E,19Z)-2OH(10S,17)); PC(18:0/22:6(4Z,8Z,10Z,13Z,16Z,19Z)-OH(7)); PC(18:0/22:6(5Z,7Z,10Z,13Z,16Z,19Z)-OH(4)); PC(18:0/22:6(5Z,8E,10Z,13Z,15E,19Z)-2OH(7S, 17S)); PC(18:0/5-iso PGF2VI); PC(18:0/6 keto-PGF1alpha); PC(18:0/LTE4); PC(18:0/PGD1); PC(18:0/PGD2); PC(18:0/PGE1); PC(18:0/PGE2); PC(18:0/PGF1alpha); PC(18:0/PGF2alpha); PC(18:0/PGJ2); PC(18:0/TXB2); PC(18:1(11Z)/18:1(12Z)-2OH(9,10)); PC(18:1(11Z)/18:1(12Z)-O(9S,10R)); PC(18:1(11Z)/18:1(9Z)-O(12,13)); PC(18:1(11Z)/18:2(10E,12Z)+=O(9)); PC(18:1(11Z)/18:2(9Z,11E)+=O(13)); PC(18:1(11Z)/18:3(10,12,15)-OH(9)); PC(18:1(11Z)/18:3(9,11,15)-OH(13)); PC(18:1(11Z)/20:3(5Z,11Z,14Z)-O(8,9)); PC(18:1(11Z)/20:3(5Z,8Z,11Z)-O(14R,15S)); PC(18:1(11Z)/20:3(5Z,8Z,14Z)-O(11S,12R)); PC(18:1(11Z)/20:3(6,8,11)-OH(5)); PC(18:1(11Z)/20:3(8Z,11Z,14Z)-2OH(5,6)); PC(18:1(11Z)/20:3(8Z,11Z,14Z)-O(5,6)); PC(18:1(11Z)/20:4(5E,8Z,12Z,14Z)-OH(11R)); PC(18:1(11Z)/20:4(5Z,7E,11Z,14Z)-OH(9)); PC(18:1(11Z)/20:4(5Z,8Z,10E,14Z)-OH(12S)); PC(18:1(11Z)/20:4(5Z,8Z,11Z,13E)+=O(15)); PC(18:1(11Z)/20:4(5Z,8Z,11Z,13E)-OH(15S)); PC(18:1(11Z)/20:4(5Z,8Z,11Z,14Z)-OH(16R)); PC(18:1(11Z)/20:4(5Z,8Z,11Z,14Z)-OH(17)); PC(18:1(11Z)/20:4(5Z,8Z,11Z,14Z)-OH(18R)); PC(18:1(11Z)/20:4(5Z,8Z,11Z,14Z)-OH(19S)); PC(18:1(11Z)/20:4(5Z,8Z,11Z,14Z)-OH(20)); PC(18:1(11Z)/20:4(6E,8Z,11Z,13E)-2OH(5S,15S)); PC(18:1(11Z)/20:4(6E,8Z,11Z,14Z)+=O(5)); PC(18:1(11Z)/20:4(6E,8Z,11Z,14Z)-OH(5S)); PC(18:1(11Z)/20:4(6Z,8E,10E,14Z)-2OH(5S,12R)); PC(18:1(11Z)/20:4(7E,9E,11Z,13E)-3OH(5S,6R,15S)); PC(18:1(11Z)/20:4(8Z,11Z,14Z,17Z)-2OH(5S,6R)); PC(18:1(11Z)/20:5(5Z,8Z,10E,14Z,17Z)-OH(12)); PC(18:1(11Z)/20:5(5Z,8Z,11Z,14Z,16E)-OH(18)); PC(18:1(11Z)/20:5(5Z,8Z,11Z,14Z,16E)-OH(18R)); PC(18:1(11Z)/20:5(6E,8Z,11Z,14Z,17Z)-OH(5)); PC(18:1(11Z)/20:5(7Z,9Z,11E,13E,17Z)-3OH(5,6,15)); PC(18:1(11Z)/22:5(4Z,7Z,10Z,13Z,19Z)-O(16,17)); PC(18:1(11Z)/22:6(4Z,7Z,10Z,12E,16Z,19Z)-OH(14)); PC(18:1(11Z)/22:6(4Z,7Z,10Z,13E,15E,19Z)-OH(17)); PC(18:1(11Z)/22:6(4Z,7Z,11E,13Z,15E,19Z)-2OH(10S,17)); PC(18:1(11Z)/22:6(4Z,8Z,10Z,13Z,16Z,19Z)-OH(7)); PC(18:1(11Z)/22:6(5Z,7Z,10Z,13Z,16Z,19Z)-OH(4)); PC(18:1(11Z)/22:6(5Z,8E,10Z,13Z,15E,19Z)-2OH(7S, 17S)); PC(18:1(11Z)/5-iso PGF2VI); PC(18:1(11Z)/6 keto-PGF1alpha); PC(18:1(11Z)/LTE4); PC(18:1(11Z)/PGD1); PC(18:1(11Z)/PGD2); PC(18:1(11Z)/PGE1); PC(18:1(11Z)/PGE2); PC(18:1(11Z)/PGF1alpha); PC(18:1(11Z)/PGF2alpha); PC(18:1(11Z)/PGJ2); PC(18:1(11Z)/TXB2); PC(18:1(12Z)-2OH(9,10)/14:0); PC(18:1(12Z)-2OH(9,10)/14:1(9Z)); PC(18:1(12Z)-2OH(9,10)/15:0); PC(18:1(12Z)-2OH(9,10)/16:0); PC(18:1(12Z)-2OH(9,10)/16:1(9Z)); PC(18:1(12Z)-2OH(9,10)/17:0); PC(18:1(12Z)-2OH(9,10)/18:0); PC(18:1(12Z)-2OH(9,10)/18:1(11Z)); PC(18:1(12Z)-2OH(9,10)/18:1(9Z)); PC(18:1(12Z)-2OH(9,10)/18:2(9Z,12Z)); PC(18:1(12Z)-2OH(9,10)/18:3(6Z,9Z,12Z)); PC(18:1(12Z)-2OH(9,10)/18:3(9Z,12Z,15Z)); PC(18:1(12Z)-2OH(9,10)/18:4(6Z,9Z,12Z,15Z)); PC(18:1(12Z)-2OH(9,10)/20:0); PC(18:1(12Z)-2OH(9,10)/20:1(11Z)); PC(18:1(12Z)-2OH(9,10)/20:2(11Z,14Z)); PC(18:1(12Z)-2OH(9,10)/20:3(5Z,8Z,11Z)); PC(18:1(12Z)-2OH(9,10)/20:3(8Z,11Z,14Z)); PC(18:1(12Z)-2OH(9,10)/20:4(5Z,8Z,11Z,14Z)); PC(18:1(12Z)-2OH(9,10)/20:4(8Z,11Z,14Z,17Z)); PC(18:1(12Z)-2OH(9,10)/20:5(5Z,8Z,11Z,14Z,17Z)); PC(18:1(12Z)-2OH(9,10)/22:0); PC(18:1(12Z)-2OH(9,10)/22:1(13Z)); PC(18:1(12Z)-2OH(9,10)/22:2(13Z,16Z)); PC(18:1(12Z)-2OH(9,10)/22:3(10Z,13Z,16Z)); PC(18:1(12Z)-2OH(9,10)/22:4(7Z,10Z,13Z,16Z)); PC(18:1(12Z)-2OH(9,10)/22:5(4Z,7Z,10Z,13Z,16Z)); PC(18:1(12Z)-2OH(9,10)/22:5(7Z,10Z,13Z,16Z,19Z)); PC(18:1(12Z)-2OH(9,10)/22:6(4Z,7Z,10Z,13Z,16Z,19Z)); PC(18:1(12Z)-2OH(9,10)/24:0); PC(18:1(12Z)-2OH(9,10)/24:1(15Z)); PC(18:1(12Z)-2OH(9,10)/2:0); PC(18:1(12Z)-2OH(9,10)/DiMe(11,3)); PC(18:1(12Z)-2OH(9,10)/DiMe(11,5)); PC(18:1(12Z)-2OH(9,10)/DiMe(13,5)); PC(18:1(12Z)-2OH(9,10)/DiMe(9,3)); PC(18:1(12Z)-2OH(9,10)/DiMe(9,5)); PC(18:1(12Z)-2OH(9,10)/P-16:0); PC(18:1(12Z)-2OH(9,10)/P-18:0); PC(18:1(12Z)-2OH(9,10)/P-18:1(11Z)); PC(18:1(12Z)-2OH(9,10)/P-18:1(9Z)); PC(18:1(12Z)-O(9S,10R)/14:0); PC(18:1(12Z)-O(9S,10R)/14:1(9Z)); PC(18:1(12Z)-O(9S,10R)/15:0); PC(18:1(12Z)-O(9S,10R)/16:0); PC(18:1(12Z)-O(9S,10R)/16:1(9Z)); PC(18:1(12Z)-O(9S,10R)/17:0); PC(18:1(12Z)-O(9S,10R)/18:0); PC(18:1(12Z)-O(9S,10R)/18:1(11Z)); PC(18:1(12Z)-O(9S,10R)/18:1(9Z)); PC(18:1(12Z)-O(9S,10R)/18:2(9Z,12Z)); PC(18:1(12Z)-O(9S,10R)/18:3(6Z,9Z,12Z)); PC(18:1(12Z)-O(9S,10R)/18:3(9Z,12Z,15Z)); PC(18:1(12Z)-O(9S,10R)/18:4(6Z,9Z,12Z,15Z)); PC(18:1(12Z)-O(9S,10R)/20:0); PC(18:1(12Z)-O(9S,10R)/20:1(11Z)); PC(18:1(12Z)-O(9S,10R)/20:2(11Z,14Z)); PC(18:1(12Z)-O(9S,10R)/20:3(5Z,8Z,11Z)); PC(18:1(12Z)-O(9S,10R)/20:3(8Z,11Z,14Z)); PC(18:1(12Z)-O(9S,10R)/20:4(5Z,8Z,11Z,14Z)); PC(18:1(12Z)-O(9S,10R)/20:4(8Z,11Z,14Z,17Z)); PC(18:1(12Z)-O(9S,10R)/20:5(5Z,8Z,11Z,14Z,17Z)); PC(18:1(12Z)-O(9S,10R)/22:0); PC(18:1(12Z)-O(9S,10R)/22:1(13Z)); PC(18:1(12Z)-O(9S,10R)/22:2(13Z,16Z)); PC(18:1(12Z)-O(9S,10R)/22:3(10Z,13Z,16Z)); PC(18:1(12Z)-O(9S,10R)/22:4(7Z,10Z,13Z,16Z)); PC(18:1(12Z)-O(9S,10R)/22:5(4Z,7Z,10Z,13Z,16Z)); PC(18:1(12Z)-O(9S,10R)/22:5(7Z,10Z,13Z,16Z,19Z)); PC(18:1(12Z)-O(9S,10R)/22:6(4Z,7Z,10Z,13Z,16Z,19Z)); PC(18:1(12Z)-O(9S,10R)/24:0); PC(18:1(12Z)-O(9S,10R)/24:1(15Z)); PC(18:1(12Z)-O(9S,10R)/2:0); PC(18:1(12Z)-O(9S,10R)/DiMe(11,3)); PC(18:1(12Z)-O(9S,10R)/DiMe(11,5)); PC(18:1(12Z)-O(9S,10R)/DiMe(13,5)); PC(18:1(12Z)-O(9S,10R)/DiMe(9,3)); PC(18:1(12Z)-O(9S,10R)/DiMe(9,5)); PC(18:1(12Z)-O(9S,10R)/P-16:0); PC(18:1(12Z)-O(9S,10R)/P-18:0); PC(18:1(12Z)-O(9S,10R)/P-18:1(11Z)); PC(18:1(12Z)-O(9S,10R)/P-18:1(9Z)); PC(18:1(6Z)/0:0); PC(18:1(9Z)-O(12,13)/14:0); PC(18:1(9Z)-O(12,13)/14:1(9Z)); PC(18:1(9Z)-O(12,13)/15:0); PC(18:1(9Z)-O(12,13)/16:0); PC(18:1(9Z)-O(12,13)/16:1(9Z)); PC(18:1(9Z)-O(12,13)/17:0); PC(18:1(9Z)-O(12,13)/18:0); PC(18:1(9Z)-O(12,13)/18:1(11Z)); PC(18:1(9Z)-O(12,13)/18:1(9Z)); PC(18:1(9Z)-O(12,13)/18:2(9Z,12Z)); PC(18:1(9Z)-O(12,13)/18:3(6Z,9Z,12Z)); PC(18:1(9Z)-O(12,13)/18:3(9Z,12Z,15Z)); PC(18:1(9Z)-O(12,13)/18:4(6Z,9Z,12Z,15Z)); PC(18:1(9Z)-O(12,13)/20:0); PC(18:1(9Z)-O(12,13)/20:1(11Z)); PC(18:1(9Z)-O(12,13)/20:2(11Z,14Z)); PC(18:1(9Z)-O(12,13)/20:3(5Z,8Z,11Z)); PC(18:1(9Z)-O(12,13)/20:3(8Z,11Z,14Z)); PC(18:1(9Z)-O(12,13)/20:4(5Z,8Z,11Z,14Z)); PC(18:1(9Z)-O(12,13)/20:4(8Z,11Z,14Z,17Z)); PC(18:1(9Z)-O(12,13)/20:5(5Z,8Z,11Z,14Z,17Z)); PC(18:1(9Z)-O(12,13)/22:0); PC(18:1(9Z)-O(12,13)/22:1(13Z)); PC(18:1(9Z)-O(12,13)/22:2(13Z,16Z)); PC(18:1(9Z)-O(12,13)/22:3(10Z,13Z,16Z)); PC(18:1(9Z)-O(12,13)/22:4(7Z,10Z,13Z,16Z)); PC(18:1(9Z)-O(12,13)/22:5(4Z,7Z,10Z,13Z,16Z)); PC(18:1(9Z)-O(12,13)/22:5(7Z,10Z,13Z,16Z,19Z)); PC(18:1(9Z)-O(12,13)/22:6(4Z,7Z,10Z,13Z,16Z,19Z)); PC(18:1(9Z)-O(12,13)/24:0); PC(18:1(9Z)-O(12,13)/24:1(15Z)); PC(18:1(9Z)-O(12,13)/2:0); PC(18:1(9Z)-O(12,13)/DiMe(11,3)); PC(18:1(9Z)-O(12,13)/DiMe(11,5)); PC(18:1(9Z)-O(12,13)/DiMe(13,5)); PC(18:1(9Z)-O(12,13)/DiMe(9,3)); PC(18:1(9Z)-O(12,13)/DiMe(9,5)); PC(18:1(9Z)-O(12,13)/P-16:0); PC(18:1(9Z)-O(12,13)/P-18:0); PC(18:1(9Z)-O(12,13)/P-18:1(11Z)); PC(18:1(9Z)-O(12,13)/P-18:1(9Z)); PC(18:1(9Z)/17:0); PC(18:1(9Z)/18:1(12Z)-2OH(9,10)); PC(18:1(9Z)/18:1(12Z)-O(9S,10R)); PC(18:1(9Z)/18:1(9Z)-O(12,13)); PC(18:1(9Z)/18:2(10E,12Z)+=O(9)); PC(18:1(9Z)/18:2(6Z,9Z)); PC(18:1(9Z)/18:2(9Z,11E)+=O(13)); PC(18:1(9Z)/18:3(10,12,15)-OH(9)); PC(18:1(9Z)/18:3(9,11,15)-OH(13)); PC(18:1(9Z)/20:3(5Z,11Z,14Z)-O(8,9)); PC(18:1(9Z)/20:3(5Z,8Z,11Z)-O(14R,15S)); PC(18:1(9Z)/20:3(5Z,8Z,14Z)-O(11S,12R)); PC(18:1(9Z)/20:3(6,8,11)-OH(5)); PC(18:1(9Z)/20:3(8Z,11Z,14Z)-2OH(5,6)); PC(18:1(9Z)/20:3(8Z,11Z,14Z)-O(5,6)); PC(18:1(9Z)/20:4(5E,8Z,12Z,14Z)-OH(11R)); PC(18:1(9Z)/20:4(5Z,7E,11Z,14Z)-OH(9)); PC(18:1(9Z)/20:4(5Z,8Z,10E,14Z)-OH(12S)); PC(18:1(9Z)/20:4(5Z,8Z,11Z,13E)+=O(15)); PC(18:1(9Z)/20:4(5Z,8Z,11Z,13E)-OH(15S)); PC(18:1(9Z)/20:4(5Z,8Z,11Z,14Z)-OH(16R)); PC(18:1(9Z)/20:4(5Z,8Z,11Z,14Z)-OH(17)); PC(18:1(9Z)/20:4(5Z,8Z,11Z,14Z)-OH(18R)); PC(18:1(9Z)/20:4(5Z,8Z,11Z,14Z)-OH(19S)); PC(18:1(9Z)/20:4(5Z,8Z,11Z,14Z)-OH(20)); PC(18:1(9Z)/20:4(6E,8Z,11Z,13E)-2OH(5S,15S)); PC(18:1(9Z)/20:4(6E,8Z,11Z,14Z)+=O(5)); PC(18:1(9Z)/20:4(6E,8Z,11Z,14Z)-OH(5S)); PC(18:1(9Z)/20:4(6Z,8E,10E,14Z)-2OH(5S,12R)); PC(18:1(9Z)/20:4(7E,9E,11Z,13E)-3OH(5S,6R,15S)); PC(18:1(9Z)/20:4(8Z,11Z,14Z,17Z)-2OH(5S,6R)); PC(18:1(9Z)/20:5(5Z,8Z,10E,14Z,17Z)-OH(12)); PC(18:1(9Z)/20:5(5Z,8Z,11Z,14Z,16E)-OH(18)); PC(18:1(9Z)/20:5(5Z,8Z,11Z,14Z,16E)-OH(18R)); PC(18:1(9Z)/20:5(6E,8Z,11Z,14Z,17Z)-OH(5)); PC(18:1(9Z)/20:5(7Z,9Z,11E,13E,17Z)-3OH(5,6,15)); PC(18:1(9Z)/22:5(4Z,7Z,10Z,13Z,19Z)-O(16,17)); PC(18:1(9Z)/22:6(4Z,7Z,10Z,12E,16Z,19Z)-OH(14)); PC(18:1(9Z)/22:6(4Z,7Z,10Z,13E,15E,19Z)-OH(17)); PC(18:1(9Z)/22:6(4Z,7Z,11E,13Z,15E,19Z)-2OH(10S,17)); PC(18:1(9Z)/22:6(4Z,8Z,10Z,13Z,16Z,19Z)-OH(7)); PC(18:1(9Z)/22:6(5Z,7Z,10Z,13Z,16Z,19Z)-OH(4)); PC(18:1(9Z)/22:6(5Z,8E,10Z,13Z,15E,19Z)-2OH(7S, 17S)); PC(18:1(9Z)/5-iso PGF2VI); PC(18:1(9Z)/6 keto-PGF1alpha); PC(18:1(9Z)/LTE4); PC(18:1(9Z)/PGD1); PC(18:1(9Z)/PGD2); PC(18:1(9Z)/PGE1); PC(18:1(9Z)/PGE2); PC(18:1(9Z)/PGF1alpha); PC(18:1(9Z)/PGF2alpha); PC(18:1(9Z)/PGJ2); PC(18:1(9Z)/TXB2); PC(18:2(10E,12Z)+=O(9)/14:0); PC(18:2(10E,12Z)+=O(9)/14:1(9Z)); PC(18:2(10E,12Z)+=O(9)/15:0); PC(18:2(10E,12Z)+=O(9)/16:0); PC(18:2(10E,12Z)+=O(9)/16:1(9Z)); PC(18:2(10E,12Z)+=O(9)/17:0); PC(18:2(10E,12Z)+=O(9)/18:0); PC(18:2(10E,12Z)+=O(9)/18:1(11Z)); PC(18:2(10E,12Z)+=O(9)/18:1(9Z)); PC(18:2(10E,12Z)+=O(9)/18:2(9Z,12Z)); PC(18:2(10E,12Z)+=O(9)/18:3(6Z,9Z,12Z)); PC(18:2(10E,12Z)+=O(9)/18:3(9Z,12Z,15Z)); PC(18:2(10E,12Z)+=O(9)/18:4(6Z,9Z,12Z,15Z)); PC(18:2(10E,12Z)+=O(9)/20:0); PC(18:2(10E,12Z)+=O(9)/20:1(11Z)); PC(18:2(10E,12Z)+=O(9)/20:2(11Z,14Z)); PC(18:2(10E,12Z)+=O(9)/20:3(5Z,8Z,11Z)); PC(18:2(10E,12Z)+=O(9)/20:3(8Z,11Z,14Z)); PC(18:2(10E,12Z)+=O(9)/20:4(5Z,8Z,11Z,14Z)); PC(18:2(10E,12Z)+=O(9)/20:4(8Z,11Z,14Z,17Z)); PC(18:2(10E,12Z)+=O(9)/20:5(5Z,8Z,11Z,14Z,17Z)); PC(18:2(10E,12Z)+=O(9)/22:0); PC(18:2(10E,12Z)+=O(9)/22:1(13Z)); PC(18:2(10E,12Z)+=O(9)/22:2(13Z,16Z)); PC(18:2(10E,12Z)+=O(9)/22:3(10Z,13Z,16Z)); PC(18:2(10E,12Z)+=O(9)/22:4(7Z,10Z,13Z,16Z)); PC(18:2(10E,12Z)+=O(9)/22:5(4Z,7Z,10Z,13Z,16Z)); PC(18:2(10E,12Z)+=O(9)/22:5(7Z,10Z,13Z,16Z,19Z)); PC(18:2(10E,12Z)+=O(9)/22:6(4Z,7Z,10Z,13Z,16Z,19Z)); PC(18:2(10E,12Z)+=O(9)/24:0); PC(18:2(10E,12Z)+=O(9)/24:1(15Z)); PC(18:2(10E,12Z)+=O(9)/2:0); PC(18:2(10E,12Z)+=O(9)/DiMe(11,3)); PC(18:2(10E,12Z)+=O(9)/DiMe(11,5)); PC(18:2(10E,12Z)+=O(9)/DiMe(13,5)); PC(18:2(10E,12Z)+=O(9)/DiMe(9,3)); PC(18:2(10E,12Z)+=O(9)/DiMe(9,5)); PC(18:2(10E,12Z)+=O(9)/P-16:0); PC(18:2(10E,12Z)+=O(9)/P-18:0); PC(18:2(10E,12Z)+=O(9)/P-18:1(11Z)); PC(18:2(10E,12Z)+=O(9)/P-18:1(9Z)); PC(18:2(9Z,11E)+=O(13)/14:0); PC(18:2(9Z,11E)+=O(13)/14:1(9Z)); PC(18:2(9Z,11E)+=O(13)/15:0); PC(18:2(9Z,11E)+=O(13)/16:0); PC(18:2(9Z,11E)+=O(13)/16:1(9Z)); PC(18:2(9Z,11E)+=O(13)/17:0); PC(18:2(9Z,11E)+=O(13)/18:0); PC(18:2(9Z,11E)+=O(13)/18:1(11Z)); PC(18:2(9Z,11E)+=O(13)/18:1(9Z)); PC(18:2(9Z,11E)+=O(13)/18:2(9Z,12Z)); PC(18:2(9Z,11E)+=O(13)/18:3(6Z,9Z,12Z)); PC(18:2(9Z,11E)+=O(13)/18:3(9Z,12Z,15Z)); PC(18:2(9Z,11E)+=O(13)/18:4(6Z,9Z,12Z,15Z)); PC(18:2(9Z,11E)+=O(13)/20:0); PC(18:2(9Z,11E)+=O(13)/20:1(11Z)); PC(18:2(9Z,11E)+=O(13)/20:2(11Z,14Z)); PC(18:2(9Z,11E)+=O(13)/20:3(5Z,8Z,11Z)); PC(18:2(9Z,11E)+=O(13)/20:3(8Z,11Z,14Z)); PC(18:2(9Z,11E)+=O(13)/20:4(5Z,8Z,11Z,14Z)); PC(18:2(9Z,11E)+=O(13)/20:4(8Z,11Z,14Z,17Z)); PC(18:2(9Z,11E)+=O(13)/20:5(5Z,8Z,11Z,14Z,17Z)); PC(18:2(9Z,11E)+=O(13)/22:0); PC(18:2(9Z,11E)+=O(13)/22:1(13Z)); PC(18:2(9Z,11E)+=O(13)/22:2(13Z,16Z)); PC(18:2(9Z,11E)+=O(13)/22:3(10Z,13Z,16Z)); PC(18:2(9Z,11E)+=O(13)/22:4(7Z,10Z,13Z,16Z)); PC(18:2(9Z,11E)+=O(13)/22:5(4Z,7Z,10Z,13Z,16Z)); PC(18:2(9Z,11E)+=O(13)/22:5(7Z,10Z,13Z,16Z,19Z)); PC(18:2(9Z,11E)+=O(13)/22:6(4Z,7Z,10Z,13Z,16Z,19Z)); PC(18:2(9Z,11E)+=O(13)/24:0); PC(18:2(9Z,11E)+=O(13)/24:1(15Z)); PC(18:2(9Z,11E)+=O(13)/2:0); PC(18:2(9Z,11E)+=O(13)/DiMe(11,3)); PC(18:2(9Z,11E)+=O(13)/DiMe(11,5)); PC(18:2(9Z,11E)+=O(13)/DiMe(13,5)); PC(18:2(9Z,11E)+=O(13)/DiMe(9,3)); PC(18:2(9Z,11E)+=O(13)/DiMe(9,5)); PC(18:2(9Z,11E)+=O(13)/P-16:0); PC(18:2(9Z,11E)+=O(13)/P-18:0); PC(18:2(9Z,11E)+=O(13)/P-18:1(11Z)); PC(18:2(9Z,11E)+=O(13)/P-18:1(9Z)); PC(18:2(9Z,12Z)/17:0); PC(18:2(9Z,12Z)/18:1(12Z)-2OH(9,10)); PC(18:2(9Z,12Z)/18:1(12Z)-O(9S,10R)); PC(18:2(9Z,12Z)/18:1(9Z)-O(12,13)); PC(18:2(9Z,12Z)/18:2(10E,12Z)+=O(9)); PC(18:2(9Z,12Z)/18:2(9Z,11E)+=O(13)); PC(18:2(9Z,12Z)/18:3(10,12,15)-OH(9)); PC(18:2(9Z,12Z)/18:3(9,11,15)-OH(13)); PC(18:2(9Z,12Z)/19:0); PC(18:2(9Z,12Z)/20:3(5Z,11Z,14Z)-O(8,9)); PC(18:2(9Z,12Z)/20:3(5Z,8Z,11Z)-O(14R,15S)); PC(18:2(9Z,12Z)/20:3(5Z,8Z,14Z)-O(11S,12R)); PC(18:2(9Z,12Z)/20:3(6,8,11)-OH(5)); PC(18:2(9Z,12Z)/20:3(8Z,11Z,14Z)-2OH(5,6)); PC(18:2(9Z,12Z)/20:3(8Z,11Z,14Z)-O(5,6)); PC(18:2(9Z,12Z)/20:4(5E,8Z,12Z,14Z)-OH(11R)); PC(18:2(9Z,12Z)/20:4(5Z,7E,11Z,14Z)-OH(9)); PC(18:2(9Z,12Z)/20:4(5Z,8Z,10E,14Z)-OH(12S)); PC(18:2(9Z,12Z)/20:4(5Z,8Z,11Z,13E)+=O(15)); PC(18:2(9Z,12Z)/20:4(5Z,8Z,11Z,13E)-OH(15S)); PC(18:2(9Z,12Z)/20:4(5Z,8Z,11Z,14Z)-OH(16R)); PC(18:2(9Z,12Z)/20:4(5Z,8Z,11Z,14Z)-OH(17)); PC(18:2(9Z,12Z)/20:4(5Z,8Z,11Z,14Z)-OH(18R)); PC(18:2(9Z,12Z)/20:4(5Z,8Z,11Z,14Z)-OH(19S)); PC(18:2(9Z,12Z)/20:4(5Z,8Z,11Z,14Z)-OH(20)); PC(18:2(9Z,12Z)/20:4(6E,8Z,11Z,13E)-2OH(5S,15S)); PC(18:2(9Z,12Z)/20:4(6E,8Z,11Z,14Z)+=O(5)); PC(18:2(9Z,12Z)/20:4(6E,8Z,11Z,14Z)-OH(5S)); PC(18:2(9Z,12Z)/20:4(6Z,8E,10E,14Z)-2OH(5S,12R)); PC(18:2(9Z,12Z)/20:4(7E,9E,11Z,13E)-3OH(5S,6R,15S)); PC(18:2(9Z,12Z)/20:4(8Z,11Z,14Z,17Z)-2OH(5S,6R)); PC(18:2(9Z,12Z)/20:5(5Z,8Z,10E,14Z,17Z)-OH(12)); PC(18:2(9Z,12Z)/20:5(5Z,8Z,11Z,14Z,16E)-OH(18)); PC(18:2(9Z,12Z)/20:5(5Z,8Z,11Z,14Z,16E)-OH(18R)); PC(18:2(9Z,12Z)/20:5(6E,8Z,11Z,14Z,17Z)-OH(5)); PC(18:2(9Z,12Z)/20:5(7Z,9Z,11E,13E,17Z)-3OH(5,6,15)); PC(18:2(9Z,12Z)/22:5(4Z,7Z,10Z,13Z,19Z)-O(16,17)); PC(18:2(9Z,12Z)/22:6(4Z,7Z,10Z,12E,16Z,19Z)-OH(14)); PC(18:2(9Z,12Z)/22:6(4Z,7Z,10Z,13E,15E,19Z)-OH(17)); PC(18:2(9Z,12Z)/22:6(4Z,7Z,11E,13Z,15E,19Z)-2OH(10S,17)); PC(18:2(9Z,12Z)/22:6(4Z,8Z,10Z,13Z,16Z,19Z)-OH(7)); PC(18:2(9Z,12Z)/22:6(5Z,7Z,10Z,13Z,16Z,19Z)-OH(4)); PC(18:2(9Z,12Z)/22:6(5Z,8E,10Z,13Z,15E,19Z)-2OH(7S, 17S)); PC(18:2(9Z,12Z)/5-iso PGF2VI); PC(18:2(9Z,12Z)/6 keto-PGF1alpha); PC(18:2(9Z,12Z)/LTE4); PC(18:2(9Z,12Z)/PGD1); PC(18:2(9Z,12Z)/PGD2); PC(18:2(9Z,12Z)/PGE1); PC(18:2(9Z,12Z)/PGE2); PC(18:2(9Z,12Z)/PGF1alpha); PC(18:2(9Z,12Z)/PGJ2); PC(18:2(9Z,12Z)/TXB2); PC(18:3(10,12,15)-OH(9)/14:0); PC(18:3(10,12,15)-OH(9)/14:1(9Z)); PC(18:3(10,12,15)-OH(9)/15:0); PC(18:3(10,12,15)-OH(9)/16:0); PC(18:3(10,12,15)-OH(9)/16:1(9Z)); PC(18:3(10,12,15)-OH(9)/17:0); PC(18:3(10,12,15)-OH(9)/18:0); PC(18:3(10,12,15)-OH(9)/18:1(11Z)); PC(18:3(10,12,15)-OH(9)/18:1(9Z)); PC(18:3(10,12,15)-OH(9)/18:2(9Z,12Z)); PC(18:3(10,12,15)-OH(9)/18:3(6Z,9Z,12Z)); PC(18:3(10,12,15)-OH(9)/18:3(9Z,12Z,15Z)); PC(18:3(10,12,15)-OH(9)/18:4(6Z,9Z,12Z,15Z)); PC(18:3(10,12,15)-OH(9)/20:0); PC(18:3(10,12,15)-OH(9)/20:1(11Z)); PC(18:3(10,12,15)-OH(9)/20:2(11Z,14Z)); PC(18:3(10,12,15)-OH(9)/20:3(5Z,8Z,11Z)); PC(18:3(10,12,15)-OH(9)/20:3(8Z,11Z,14Z)); PC(18:3(10,12,15)-OH(9)/20:4(5Z,8Z,11Z,14Z)); PC(18:3(10,12,15)-OH(9)/20:4(8Z,11Z,14Z,17Z)); PC(18:3(10,12,15)-OH(9)/20:5(5Z,8Z,11Z,14Z,17Z)); PC(18:3(10,12,15)-OH(9)/22:0); PC(18:3(10,12,15)-OH(9)/22:1(13Z)); PC(18:3(10,12,15)-OH(9)/22:2(13Z,16Z)); PC(18:3(10,12,15)-OH(9)/22:3(10Z,13Z,16Z)); PC(18:3(10,12,15)-OH(9)/22:4(7Z,10Z,13Z,16Z)); PC(18:3(10,12,15)-OH(9)/22:5(4Z,7Z,10Z,13Z,16Z)); PC(18:3(10,12,15)-OH(9)/22:5(7Z,10Z,13Z,16Z,19Z)); PC(18:3(10,12,15)-OH(9)/22:6(4Z,7Z,10Z,13Z,16Z,19Z)); PC(18:3(10,12,15)-OH(9)/24:0); PC(18:3(10,12,15)-OH(9)/24:1(15Z)); PC(18:3(10,12,15)-OH(9)/2:0); PC(18:3(10,12,15)-OH(9)/DiMe(11,3)); PC(18:3(10,12,15)-OH(9)/DiMe(11,5)); PC(18:3(10,12,15)-OH(9)/DiMe(13,5)); PC(18:3(10,12,15)-OH(9)/DiMe(9,3)); PC(18:3(10,12,15)-OH(9)/DiMe(9,5)); PC(18:3(10,12,15)-OH(9)/P-16:0); PC(18:3(10,12,15)-OH(9)/P-18:0); PC(18:3(10,12,15)-OH(9)/P-18:1(11Z)); PC(18:3(10,12,15)-OH(9)/P-18:1(9Z)); PC(18:3(6Z,9Z,12Z)/18:1(12Z)-2OH(9,10)); PC(18:3(6Z,9Z,12Z)/18:1(12Z)-O(9S,10R)); PC(18:3(6Z,9Z,12Z)/18:1(9Z)-O(12,13)); PC(18:3(6Z,9Z,12Z)/18:2(10E,12Z)+=O(9)); PC(18:3(6Z,9Z,12Z)/18:2(9Z,11E)+=O(13)); PC(18:3(6Z,9Z,12Z)/18:3(10,12,15)-OH(9)); PC(18:3(6Z,9Z,12Z)/18:3(9,11,15)-OH(13)); PC(18:3(6Z,9Z,12Z)/20:3(5Z,11Z,14Z)-O(8,9)); PC(18:3(6Z,9Z,12Z)/20:3(5Z,8Z,11Z)-O(14R,15S)); PC(18:3(6Z,9Z,12Z)/20:3(5Z,8Z,14Z)-O(11S,12R)); PC(18:3(6Z,9Z,12Z)/20:3(6,8,11)-OH(5)); PC(18:3(6Z,9Z,12Z)/20:3(8Z,11Z,14Z)-2OH(5,6)); PC(18:3(6Z,9Z,12Z)/20:3(8Z,11Z,14Z)-O(5,6)); PC(18:3(6Z,9Z,12Z)/20:4(5E,8Z,12Z,14Z)-OH(11R)); PC(18:3(6Z,9Z,12Z)/20:4(5Z,7E,11Z,14Z)-OH(9)); PC(18:3(6Z,9Z,12Z)/20:4(5Z,8Z,10E,14Z)-OH(12S)); PC(18:3(6Z,9Z,12Z)/20:4(5Z,8Z,11Z,13E)+=O(15)); PC(18:3(6Z,9Z,12Z)/20:4(5Z,8Z,11Z,13E)-OH(15S)); PC(18:3(6Z,9Z,12Z)/20:4(5Z,8Z,11Z,14Z)-OH(16R)); PC(18:3(6Z,9Z,12Z)/20:4(5Z,8Z,11Z,14Z)-OH(17)); PC(18:3(6Z,9Z,12Z)/20:4(5Z,8Z,11Z,14Z)-OH(18R)); PC(18:3(6Z,9Z,12Z)/20:4(5Z,8Z,11Z,14Z)-OH(19S)); PC(18:3(6Z,9Z,12Z)/20:4(5Z,8Z,11Z,14Z)-OH(20)); PC(18:3(6Z,9Z,12Z)/20:4(6E,8Z,11Z,13E)-2OH(5S,15S)); PC(18:3(6Z,9Z,12Z)/20:4(6E,8Z,11Z,14Z)+=O(5)); PC(18:3(6Z,9Z,12Z)/20:4(6E,8Z,11Z,14Z)-OH(5S)); PC(18:3(6Z,9Z,12Z)/20:4(6Z,8E,10E,14Z)-2OH(5S,12R)); PC(18:3(6Z,9Z,12Z)/20:4(7E,9E,11Z,13E)-3OH(5S,6R,15S)); PC(18:3(6Z,9Z,12Z)/20:4(8Z,11Z,14Z,17Z)-2OH(5S,6R)); PC(18:3(6Z,9Z,12Z)/20:5(5Z,8Z,10E,14Z,17Z)-OH(12)); PC(18:3(6Z,9Z,12Z)/20:5(5Z,8Z,11Z,14Z,16E)-OH(18)); PC(18:3(6Z,9Z,12Z)/20:5(5Z,8Z,11Z,14Z,16E)-OH(18R)); PC(18:3(6Z,9Z,12Z)/20:5(6E,8Z,11Z,14Z,17Z)-OH(5)); PC(18:3(6Z,9Z,12Z)/20:5(7Z,9Z,11E,13E,17Z)-3OH(5,6,15)); PC(18:3(6Z,9Z,12Z)/22:5(4Z,7Z,10Z,13Z,19Z)-O(16,17)); PC(18:3(6Z,9Z,12Z)/22:6(4Z,7Z,10Z,12E,16Z,19Z)-OH(14)); PC(18:3(6Z,9Z,12Z)/22:6(4Z,7Z,10Z,13E,15E,19Z)-OH(17)); PC(18:3(6Z,9Z,12Z)/22:6(4Z,7Z,11E,13Z,15E,19Z)-2OH(10S,17)); PC(18:3(6Z,9Z,12Z)/22:6(4Z,8Z,10Z,13Z,16Z,19Z)-OH(7)); PC(18:3(6Z,9Z,12Z)/22:6(5Z,7Z,10Z,13Z,16Z,19Z)-OH(4)); PC(18:3(6Z,9Z,12Z)/22:6(5Z,8E,10Z,13Z,15E,19Z)-2OH(7S, 17S)); PC(18:3(6Z,9Z,12Z)/5-iso PGF2VI); PC(18:3(6Z,9Z,12Z)/6 keto-PGF1alpha); PC(18:3(6Z,9Z,12Z)/LTE4); PC(18:3(6Z,9Z,12Z)/PGD1); PC(18:3(6Z,9Z,12Z)/PGD2); PC(18:3(6Z,9Z,12Z)/PGE1); PC(18:3(6Z,9Z,12Z)/PGE2); PC(18:3(6Z,9Z,12Z)/PGF1alpha); PC(18:3(6Z,9Z,12Z)/PGF2alpha); PC(18:3(6Z,9Z,12Z)/PGJ2); PC(18:3(6Z,9Z,12Z)/TXB2); PC(18:3(9,11,15)-OH(13)/14:0); PC(18:3(9,11,15)-OH(13)/14:1(9Z)); PC(18:3(9,11,15)-OH(13)/15:0); PC(18:3(9,11,15)-OH(13)/16:0); PC(18:3(9,11,15)-OH(13)/16:1(9Z)); PC(18:3(9,11,15)-OH(13)/17:0); PC(18:3(9,11,15)-OH(13)/18:0); PC(18:3(9,11,15)-OH(13)/18:1(11Z)); PC(18:3(9,11,15)-OH(13)/18:1(9Z)); PC(18:3(9,11,15)-OH(13)/18:2(9Z,12Z)); PC(18:3(9,11,15)-OH(13)/18:3(6Z,9Z,12Z)); PC(18:3(9,11,15)-OH(13)/18:3(9Z,12Z,15Z)); PC(18:3(9,11,15)-OH(13)/18:4(6Z,9Z,12Z,15Z)); PC(18:3(9,11,15)-OH(13)/20:0); PC(18:3(9,11,15)-OH(13)/20:1(11Z)); PC(18:3(9,11,15)-OH(13)/20:2(11Z,14Z)); PC(18:3(9,11,15)-OH(13)/20:3(5Z,8Z,11Z)); PC(18:3(9,11,15)-OH(13)/20:3(8Z,11Z,14Z)); PC(18:3(9,11,15)-OH(13)/20:4(5Z,8Z,11Z,14Z)); PC(18:3(9,11,15)-OH(13)/20:4(8Z,11Z,14Z,17Z)); PC(18:3(9,11,15)-OH(13)/20:5(5Z,8Z,11Z,14Z,17Z)); PC(18:3(9,11,15)-OH(13)/22:0); PC(18:3(9,11,15)-OH(13)/22:1(13Z)); PC(18:3(9,11,15)-OH(13)/22:2(13Z,16Z)); PC(18:3(9,11,15)-OH(13)/22:3(10Z,13Z,16Z)); PC(18:3(9,11,15)-OH(13)/22:4(7Z,10Z,13Z,16Z)); PC(18:3(9,11,15)-OH(13)/22:5(4Z,7Z,10Z,13Z,16Z)); PC(18:3(9,11,15)-OH(13)/22:5(7Z,10Z,13Z,16Z,19Z)); PC(18:3(9,11,15)-OH(13)/22:6(4Z,7Z,10Z,13Z,16Z,19Z)); PC(18:3(9,11,15)-OH(13)/24:0); PC(18:3(9,11,15)-OH(13)/24:1(15Z)); PC(18:3(9,11,15)-OH(13)/2:0); PC(18:3(9,11,15)-OH(13)/DiMe(11,3)); PC(18:3(9,11,15)-OH(13)/DiMe(11,5)); PC(18:3(9,11,15)-OH(13)/DiMe(13,5)); PC(18:3(9,11,15)-OH(13)/DiMe(9,3)); PC(18:3(9,11,15)-OH(13)/DiMe(9,5)); PC(18:3(9,11,15)-OH(13)/P-16:0); PC(18:3(9,11,15)-OH(13)/P-18:0); PC(18:3(9,11,15)-OH(13)/P-18:1(11Z)); PC(18:3(9,11,15)-OH(13)/P-18:1(9Z)); PC(18:3(9Z,12Z,15Z)/18:1(12Z)-2OH(9,10)); PC(18:3(9Z,12Z,15Z)/18:1(12Z)-O(9S,10R)); PC(18:3(9Z,12Z,15Z)/18:1(9Z)-O(12,13)); PC(18:3(9Z,12Z,15Z)/18:2(10E,12Z)+=O(9)); PC(18:3(9Z,12Z,15Z)/18:2(9Z,11E)+=O(13)); PC(18:3(9Z,12Z,15Z)/18:3(10,12,15)-OH(9)); PC(18:3(9Z,12Z,15Z)/18:3(9,11,15)-OH(13)); PC(18:3(9Z,12Z,15Z)/19:0); PC(18:3(9Z,12Z,15Z)/19:1(9Z)); PC(18:3(9Z,12Z,15Z)/20:3(5Z,11Z,14Z)-O(8,9)); PC(18:3(9Z,12Z,15Z)/20:3(5Z,8Z,11Z)-O(14R,15S)); PC(18:3(9Z,12Z,15Z)/20:3(5Z,8Z,14Z)-O(11S,12R)); PC(18:3(9Z,12Z,15Z)/20:3(6,8,11)-OH(5)); PC(18:3(9Z,12Z,15Z)/20:3(8Z,11Z,14Z)-2OH(5,6)); PC(18:3(9Z,12Z,15Z)/20:3(8Z,11Z,14Z)-O(5,6)); PC(18:3(9Z,12Z,15Z)/20:4(5E,8Z,12Z,14Z)-OH(11R)); PC(18:3(9Z,12Z,15Z)/20:4(5Z,7E,11Z,14Z)-OH(9)); PC(18:3(9Z,12Z,15Z)/20:4(5Z,8Z,10E,14Z)-OH(12S)); PC(18:3(9Z,12Z,15Z)/20:4(5Z,8Z,11Z,13E)+=O(15)); PC(18:3(9Z,12Z,15Z)/20:4(5Z,8Z,11Z,13E)-OH(15S)); PC(18:3(9Z,12Z,15Z)/20:4(5Z,8Z,11Z,14Z)-OH(16R)); PC(18:3(9Z,12Z,15Z)/20:4(5Z,8Z,11Z,14Z)-OH(17)); PC(18:3(9Z,12Z,15Z)/20:4(5Z,8Z,11Z,14Z)-OH(18R)); PC(18:3(9Z,12Z,15Z)/20:4(5Z,8Z,11Z,14Z)-OH(19S)); PC(18:3(9Z,12Z,15Z)/20:4(5Z,8Z,11Z,14Z)-OH(20)); PC(18:3(9Z,12Z,15Z)/20:4(6E,8Z,11Z,13E)-2OH(5S,15S)); PC(18:3(9Z,12Z,15Z)/20:4(6E,8Z,11Z,14Z)+=O(5)); PC(18:3(9Z,12Z,15Z)/20:4(6E,8Z,11Z,14Z)-OH(5S)); PC(18:3(9Z,12Z,15Z)/20:4(6Z,8E,10E,14Z)-2OH(5S,12R)); PC(18:3(9Z,12Z,15Z)/20:4(7E,9E,11Z,13E)-3OH(5S,6R,15S)); PC(18:3(9Z,12Z,15Z)/20:4(8Z,11Z,14Z,17Z)-2OH(5S,6R)); PC(18:3(9Z,12Z,15Z)/20:5(5Z,8Z,10E,14Z,17Z)-OH(12)); PC(18:3(9Z,12Z,15Z)/20:5(5Z,8Z,11Z,14Z,16E)-OH(18)); PC(18:3(9Z,12Z,15Z)/20:5(5Z,8Z,11Z,14Z,16E)-OH(18R)); PC(18:3(9Z,12Z,15Z)/20:5(6E,8Z,11Z,14Z,17Z)-OH(5)); PC(18:3(9Z,12Z,15Z)/20:5(7Z,9Z,11E,13E,17Z)-3OH(5,6,15)); PC(18:3(9Z,12Z,15Z)/22:5(4Z,7Z,10Z,13Z,19Z)-O(16,17)); PC(18:3(9Z,12Z,15Z)/22:6(4Z,7Z,10Z,12E,16Z,19Z)-OH(14)); PC(18:3(9Z,12Z,15Z)/22:6(4Z,7Z,10Z,13E,15E,19Z)-OH(17)); PC(18:3(9Z,12Z,15Z)/22:6(4Z,7Z,11E,13Z,15E,19Z)-2OH(10S,17)); PC(18:3(9Z,12Z,15Z)/22:6(4Z,8Z,10Z,13Z,16Z,19Z)-OH(7)); PC(18:3(9Z,12Z,15Z)/22:6(5Z,7Z,10Z,13Z,16Z,19Z)-OH(4)); PC(18:3(9Z,12Z,15Z)/22:6(5Z,8E,10Z,13Z,15E,19Z)-2OH(7S, 17S))